AC (cumbof/muODE): sucrose degradation IV (sucrose phosphorylase)
Organism: an organism or community that the file does not name
12 reactions and 4 genes.

1. ATP:D-fructose 6-phosphotransferase, EC 2.7.1.1, 2.7.1.2
   ATP + D-Fructose => H+ + ADP + D-fructose-6-phosphate  (cytosol)
   Genes: CP102254_1_2760

2. D-glucose-6-phosphate aldose-ketose-isomerase, EC 5.3.1.9
   D-glucose-6-phosphate <=> D-fructose-6-phosphate  (cytosol)
   Genes: CP102254_1_3398

3. beta-D-Glucose 6-phosphate ketol-isomerase, EC 5.3.1.9
   beta-D-Glucose 6-phosphate <=> D-fructose-6-phosphate  (cytosol)
   Genes: CP102254_1_3398

4. alpha-D-Glucose 1-phosphate 1,6-phosphomutase, EC 5.4.2.2
   Glucose-1-phosphate <=> D-glucose-6-phosphate  (cytosol)
   Genes: CP102254_1_3395

5. alpha-D-Glucose 6-phosphate ketol-isomerase, EC 5.3.1.9
   D-glucose-6-phosphate <=> beta-D-Glucose 6-phosphate  (cytosol)
   Genes: CP102254_1_3398

6. alpha-D-glucose 1,6-phosphomutase, EC 5.4.2.2
   Glucose-1-phosphate <=> beta-D-Glucose 6-phosphate  (cytosol)
   Genes: CP102254_1_3395

7. D-Ribose 1,5-phosphomutase, EC 5.4.2.7
   Ribose 1-phosphate <=> ribose-5-phosphate  (cytosol)
   Genes: CP102254_1_1578 or CP102254_1_3395

8. alpha-D-Hexose 1-phosphate 1,6-phosphomutase, EC 5.4.2.2
   alpha-D-Hexose 1-phosphate <=> alpha-D-Hexose 6-phosphate  (cytosol)
   Genes: CP102254_1_3395

9. ATP:D-fructose 6-phosphotransferase, EC 2.7.1.1, 2.7.1.2
   ATP + D-Fructose => H+ + ADP + 6-O-phosphonato-beta-D-fructofuranose  (cytosol)
   Genes: CP102254_1_2760

10. alpha-D-Glucose 6-phosphate ketol-isomerase, EC 5.3.1.9
   6-O-phosphonato-alpha-D-glucopyranose <=> 6-O-phosphonato-beta-D-fructofuranose  (cytosol)
   Genes: CP102254_1_3398

11. D-Ribose 1,5-phosphomutase, EC 5.4.2.7
   Ribose 1-phosphate <=> alpha-D-Ribose 5-phosphate  (cytosol)
   Genes: CP102254_1_1578 or CP102254_1_3395

12. ATP:D-fructose 6-phosphotransferase, EC 2.7.1.1, 2.7.1.2
   ATP + FRUCTOSE => H+ + ADP + 6-O-phosphonato-beta-D-fructofuranose  (cytosol)
   Genes: CP102254_1_2760

Genes: CP102254_1_2760, CP102254_1_3398, CP102254_1_3395, CP102254_1_1578